Vitamin B6 metabolism in Escherichia coli FDA505
Subsystem of AGORA2 Escherichia coli FDA505, a genome-scale metabolic model of Escherichia coli FDA505, version 2.01. It holds 15 reactions and 21 genes.

reaction | equation | compartment | EC | gene rule | PMID
Erythrose 4-phosphate dehydrogenase | D-Erythrose 4-phosphate + H2O + NAD+ ⇌ 4-Phospho-D-erythronate + 2 H+ + NADH | cytosol | 1.2.1.72 | (ECFDA505_RS15570 or ECFDA505_RS13700) or (ECFDA505_RS07670 or WP_000218480.1) | -
Erythronate 4-phosphate (4per) dehydrogenase | 4-Phospho-D-erythronate + NAD+ ⇌ H+ + NADH + 2-Oxo-3-hydroxy-4-phosphobutanoate | cytosol | 1.1.1.290 | 1005471.3.2957_3.peg | -
O-Phospho-4-hydroxy-L-threonine:2-oxoglutarate aminotransferase | L-glutamate + 2-Oxo-3-hydroxy-4-phosphobutanoate ⇌ 2-Oxoglutarate + O-Phospho-4-hydroxy-L-threonine | cytosol | 2.6.1.52 | 1005471.3.1061.peg | -
4-Hydroxy-L-threonine synthase | H2O + O-Phospho-4-hydroxy-L-threonine → 4-Hydroxy-L-threonine + phosphate | cytosol | 4.2.3.1 | ECFDA505_RS00170 or WP_000781063.1 | -
NAD-dependent threonine 4-phosphate dehydrogenase | NAD+ + O-Phospho-4-hydroxy-L-threonine ⇌ 2-Amino-3-oxo-4-phosphonooxybutyrate + H+ + NADH | cytosol | 1.1.1.262 | 1005471.3.114_6.peg | -
4-hydroxythreonine-4-phosphate dehydrogenase | 2-Amino-3-oxo-4-phosphonooxybutyrate + H+ → 3-Amino-2-oxopropyl phosphate + CO2 | cytosol | 1.1.1.262 | ECFDA505_RS24290 or WP_000241259.1 | -
pyridoxine 5-phosphate synthase | 3-Amino-2-oxopropyl phosphate + 1-deoxy-D-xylulose 5-phosphate → 2 H2O + H+ + Pyridoxine 5-phosphate + phosphate | cytosol | 2.6.99.2 | 1005471.3.3240.peg | -
Pyridoxine 5-Phosphate Oxidase | O2 + Pyridoxine 5-phosphate → Hydrogen peroxide + Pyridoxal 5-phosphate | cytosol | 1.4.3.5 | 1005471.3.2148.peg | -
Pyridoxal 5-Phosphate Phosphatase | H2O + Pyridoxal 5-phosphate → phosphate + Pyridoxal | cytosol | 3.1.3.74 | 1005471.3.864_16.peg | -
Pyridoxal Kinase | ATP + Pyridoxal → ADP + H+ + Pyridoxal 5-phosphate | cytosol | 2.7.1.35 | 1005471.3.2146_11.peg or 1005471.3.3092_11.peg | -
pyridoxine 5-phosphate oxidase (anaerboic | NAD+ + Pyridoxine 5-phosphate → H+ + NADH + Pyridoxal 5-phosphate | cytosol | 1.4.3.5 | - | -
4-(phosphonooxy)threonine:NAD oxidoreductase | NAD+ + O-Phospho-4-hydroxy-L-threonine ⇌ 3-Amino-2-oxopropyl phosphate + CO2 + NADH | cytosol | - | WP_000241259.1 or ECFDA505_RS24290 | -
Pyridoxamine Kinase | ATP + Pyridoxamine → ADP + H+ + Pyridoxamine 5-phosphate | cytosol | 2.7.1.35 | (ECFDA505_RS10050 or ECFDA505_RS14405) or (ECFDA505_RS00175 or WP_000241671.1) | -
Pyridoxamine 5-Phosphate Oxidase | H2O + O2 + Pyridoxamine 5-phosphate → Hydrogen peroxide + Ammonium + Pyridoxal 5-phosphate | cytosol | 1.4.3.5 | ECFDA505_RS14395 | -
Pyridoxine Kinase | ATP + Pyridoxine → ADP + H+ + Pyridoxine 5-phosphate | cytosol | 2.7.1.35 | (ECFDA505_RS10050 or ECFDA505_RS14405) or (ECFDA505_RS00175 or WP_000241671.1) | -

Genes: ECFDA505_RS00170, WP_000781063.1, ECFDA505_RS24290, WP_000241259.1, ECFDA505_RS15570, ECFDA505_RS13700, ECFDA505_RS07670, WP_000218480.1, 1005471.3.1061.peg, 1005471.3.2148.peg, 1005471.3.3240.peg, 1005471.3.2957_3.peg, 1005471.3.114_6.peg, ECFDA505_RS14395, ECFDA505_RS10050, ECFDA505_RS14405, ECFDA505_RS00175, WP_000241671.1, 1005471.3.2146_11.peg, 1005471.3.3092_11.peg, 1005471.3.864_16.peg